Pathway: Base excision repair - Cobetia sp. cqz5-12
KEGG pathway cobc03410
Organism: Cobetia sp. cqz5-12 (Prokaryotes > Bacteria > other Gammaproteobacteria > Cobetia)
The steps and any description are KEGG's general ones. This genome's genes are matched to them by orthology.
Only part of this genome's gene assignments is listed here.
Class: Genetic Information Processing > Replication and repair

Base excision repair (BER) is the predominant DNA damage repair pathway for the processing of small base lesions, derived from oxidation and alkylation damages. BER is normally defined as DNA repair initiated by lesion-specific DNA glycosylases and completed by either of the two sub-pathways: short-patch BER where only one nucleotide is replaced and long-patch BER where 2-13 nucleotides are replaced. Each sub-pathway of BER relies on the formation of protein complexes that assemble at the site of the DNA lesion and facilitate repair in a coordinated fashion. This process of complex formation appears to provide an increase in specificity and efficiency to the BER pathway, thereby facilitating the maintenance of genome integrity by preventing the accumulation of highly toxic repair intermediates.

Genes:
xthA (F8A90_04550): (GenBank) exodeoxyribonuclease III [K01142; EC 3.1.11.2]
xth (F8A90_17085): (GenBank) exodeoxyribonuclease III [K01142; EC 3.1.11.2]
F8A90_15350: DNA-3-methyladenine glycosylase I [K01246; EC 3.2.2.20]
ligA (F8A90_01885): (GenBank) NAD-dependent DNA ligase LigA [K01972; EC 6.5.1.2]
polA (F8A90_01090): (GenBank) DNA polymerase I [K02335; EC 2.7.7.7]
mutY (F8A90_01010): (GenBank) A\/G-specific adenine glycosylase [K03575; EC 3.2.2.31]
F8A90_12075: uracil-DNA glycosylase [K03648; EC 3.2.2.27]
mutM (F8A90_15835): (GenBank) bifunctional DNA-formamidopyrimidine glycosylase\/DNA-(apurinic or apyrimidinic site) lyase [K10563; EC 3.2.2.23, 4.2.99.18]
nth (F8A90_11850): (GenBank) endonuclease III [K10773; EC 3.2.2.-, 4.2.99.18]
